Taurine and hypotaurine metabolism in Clostridioides difficile R20291
Subsystem of Clostridium_difficile_R20291_SEED_model (csbl/Jenior_CdifficileGENRE_2021), a genome-scale metabolic model of Clostridioides difficile R20291. It holds 3 reactions and 5 genes.
The model file names no subsystems; reactions are grouped by the subsystem or pathway that their identifiers have in BiGG, VMH, KEGG or MetaCyc, so a group may be only a fragment of its pathway.

1. 3 Sulfo L alanine carboxy lyase taurine forming, EC 4.1.1.-, 4.1.1.15, 4.1.1.29
   H+ + L-Cysteate <-> CO2 + Taurine  (cytosol_0)
   Genes: 645463.3.peg.878

2. L-arginine:taurine amidinotransferase, EC 2.1.4.1
   L-Arginine + Taurine <-> Ornithine + Taurocyamine  (cytosol_0)
   Genes: 645463.3.peg.2366 or 645463.3.peg.3111 or 645463.3.peg.2158

3. ATP:acetate phosphotransferase, EC 2.7.2.1, 2.7.2.15
   ATP + Acetate <-> ADP + Acetylphosphate  (cytosol_0)
   Genes: 645463.3.peg.1079